Path2Models BMID000000140393: Bisphenol degradation
Organism: Francisella tularensis subsp. tularensis (strain SCHU S4 / Schu 4)
6 reactions and 5 genes.
The model assigns no subsystems; reactions are grouped by the KEGG pathway of their KEGG reaction, so a group may be only a fragment of its pathway. Arrows are two-way because the pipeline did not curate directions.

- Bis(4-hydroxyphenyl)methane <-> Bis(4-hydroxyphenyl)methanol in the intracellular. R09102 (EC 1.14.-.-), encoded by FTT_1217c.
- 4,4'-Dihydroxybenzophenone <-> 4-Hydroxyphenyl-4-hydroxybenzoate in the intracellular. R09104 (EC 1.14.-.-), encoded by FTT_1217c.
- H(+) + 4-hydroxybenzoate + hydroquinone <-> 4-Hydroxyphenyl-4-hydroxybenzoate + H2O in the intracellular. R09105 (EC 3.1.1.-), encoded by FTT_0490c or FTT_0910 or FTT_0941c.
- H2O + 1,2-bis(4-hydroxyphenyl)propan-2-ol + NAD(+) <-> H(+) + NADH(2-) + bisphenol A + dioxygen in the intracellular. R06883 (EC 1.14.-.-), encoded by FTT_1217c.
- H2O + 2,3-Bis(4-hydroxyphenyl)-1,2-propanediol + NAD(+) <-> H(+) + NADH(2-) + 2,2-bis(4-hydroxyphenyl)-1-propanol + dioxygen in the intracellular. R06888 (EC 1.14.-.-), encoded by FTT_1217c.
- H(+) + NADH(2-) + 4'-hydroxyacetophenone <-> 4-(1-hydroxyethyl)phenol + NAD(+) in the intracellular. R06891 (EC 1.1.1.-), encoded by FTT_1230.